Cardiolipin Biosynthesis CL(18:1(9Z)/18:1(11Z)/22:5(7Z,10Z,13Z,16Z,19Z)/16:1(9Z)) (SMP0029022, PW029899)

Organism: Homo sapiens
Category: Metabolic

Summary:
Cardiolipin (CL) is an important component of the inner mitochondrial membrane where it constitutes about 20% of the total lipid composition. It is essential for the optimal function of numerous enzymes that are involved in mitochondrial energy metabolism. (Wikipedia) Cardiolipin biosynthesis occurs mainly in the mitochondria, but there also exists an alternative synthesis route for CDP-diacylglycerol that takes place in the endoplasmic reticulum. This second route may supplement this pathway. All membrane-localized enzymes are coloured dark green in the image. First, dihydroxyacetone phosphate (or glycerone phosphate) from glycolysis is used by the cytosolic enzyme glycerol-3-phosphate dehydrogenase [NAD(+)] to synthesize sn-glycerol 3-phosphate. Second, the mitochondrial outer membrane enzyme glycerol-3-phosphate acyltransferase esterifies an acyl-group to the sn-1 position of sn-glycerol 3-phosphate to form 1-acyl-sn-glycerol 3-phosphate (lysophosphatidic acid or LPA). Third, the enzyme 1-acyl-sn-glycerol-3-phosphate acyltransferase converts LPA into phosphatidic acid (PA or 1,2-diacyl-sn-glycerol 3-phosphate) by esterifying an acyl-group to the sn-2 position of the glycerol backbone. PA is then transferred to the inner mitochondrial membrane to continue cardiolipin synthesis. Fourth, magnesium-dependent phosphatidate cytidylyltransferase catalyzes the conversion of PA into CDP-diacylglycerol. Fifth, CDP-diacylglycerol--glycerol-3-phosphate 3-phosphatidyltransferase synthesizes phosphatidylglycerophosphate (PGP). Sixth, phosphatidylglycerophosphatase and protein-tyrosine phosphatase dephosphorylates PGP to form phosphatidylglycerol (PG). Last, cardiolipin synthase catalyzes the synthesis of cardiolipin by transferring a phosphatidyl group from a second CDP-diacylglycerol to PG. It requires a divalent metal cation cofactor.

Proteins:
Phosphatidate cytidylyltransferase 2 (CDS2, O95674); Cardiolipin synthase (CRLS1, Q9UJA2); CDP-diacylglycerol--glycerol-3-phosphate 3-phosphatidyltransferase, mitochondrial (PGS1, Q32NB8); Glycerol-3-phosphate acyltransferase 1, mitochondrial (GPAM, Q9HCL2); Glycerol-3-phosphate dehydrogenase [NAD(+)], cytoplasmic (GPD1, P21695); Phosphatidylglycerophosphatase and protein-tyrosine phosphatase 1 (PTPMT1, Q8WUK0); 1-acyl-sn-glycerol-3-phosphate acyltransferase epsilon (AGPAT5, Q9NUQ2)

Metabolites:
CDP-DG(18:1(9Z)/18:1(11Z)); CDP-DG(22:5(7Z,10Z,13Z,16Z,19Z)/16:1(9Z)); CL(18:1(9Z)/18:1(11Z)/22:5(7Z,10Z,13Z,16Z,19Z)/16:1(9Z)); Coenzyme A; Cytidine monophosphate; Cytidine triphosphate; Dihydroxyacetone phosphate; Glycerol 3-phosphate; Hydrogen Ion; LPA(18:1(9Z)/0:0); NAD; NADH; Oleoyl-CoA; PA(18:1(9Z)/18:1(11Z)); PG(18:1(9Z)/18:1(11Z)); PGP(18:1(9Z)/18:1(11Z)); Phosphate; Pyrophosphate; Water; cis-Vaccenoyl-CoA

Reactions:
1. NADH + Dihydroxyacetone phosphate + Hydrogen Ion => NAD + Glycerol 3-phosphate; enzyme: Glycerol-3-phosphate dehydrogenase [NAD(+)], cytoplasmic (GPD1)
2. Oleoyl-CoA + Glycerol 3-phosphate => Coenzyme A + LPA(18:1(9Z)/0:0); enzyme: Glycerol-3-phosphate acyltransferase 1, mitochondrial (GPAM)
3. LPA(18:1(9Z)/0:0) + cis-Vaccenoyl-CoA => Coenzyme A + PA(18:1(9Z)/18:1(11Z)); enzyme: 1-acyl-sn-glycerol-3-phosphate acyltransferase epsilon (AGPAT5)
4. Cytidine triphosphate + PA(18:1(9Z)/18:1(11Z)) => CDP-DG(18:1(9Z)/18:1(11Z)) + Pyrophosphate; enzyme: Phosphatidate cytidylyltransferase 2 (CDS2); EC 2.7.7.41
5. CDP-DG(18:1(9Z)/18:1(11Z)) + Glycerol 3-phosphate => Cytidine monophosphate + PGP(18:1(9Z)/18:1(11Z)); enzyme: CDP-diacylglycerol--glycerol-3-phosphate 3-phosphatidyltransferase, mitochondrial (PGS1); EC 2.7.8.5
6. Water + PGP(18:1(9Z)/18:1(11Z)) => PG(18:1(9Z)/18:1(11Z)) + Phosphate; enzyme: Phosphatidylglycerophosphatase and protein-tyrosine phosphatase 1 (PTPMT1)
7. PG(18:1(9Z)/18:1(11Z)) + CDP-DG(22:5(7Z,10Z,13Z,16Z,19Z)/16:1(9Z)) => Cytidine monophosphate + CL(18:1(9Z)/18:1(11Z)/22:5(7Z,10Z,13Z,16Z,19Z)/16:1(9Z)); enzyme: Cardiolipin synthase (CRLS1)

Linked pathways:
Glycolysis via Dihydroxyacetone phosphate

References:
PMID 16678169, PMID 21173190, PMID 22409430, PMID 18238778, PMID 16460752, PMID 24549054, PMID 7772607, PMID 14702039, PMID 17974005